Organism: Mus musculus
Category: Metabolic
Propagated by homology from PW020372

Description:
A triglyceride (TG, triacylglycerol, TAG, or triacylglyceride) is an ester derived from glycerol and three fatty acids. Triglycerides are the main constituents of body fat in humans and other animals, as well as vegetable fat. They are also present in the blood to enable the bidirectional transference of adipose fat and blood glucose from the liver, and are a major component of human skin oils. (Wikipedia) De novo biosynthesis of triglycerides is also known as the phosphatidic acid pathway, and it is mainly associated with the liver and adipose tissue. All membrane-localized enzymes are coloured dark green in the image. First, dihydroxyacetone phosphate (or glycerone phosphate) from glycolysis is used by the cytosolic enzyme glycerol-3-phosphate dehydrogenase [NAD(+)] to synthesize sn-glycerol 3-phosphate. Second, the mitochondrial outer membrane enzyme glycerol-3-phosphate acyltransferase esterifies an acyl-group to the sn-1 position of sn-glycerol 3-phosphate to form 1-acyl-sn-glycerol 3-phosphate (lysophosphatidic acid or LPA). The next three steps are localized to the endoplasmic reticulum membrane. The enzyme 1-acyl-sn-glycerol-3-phosphate acyltransferase converts LPA into phosphatidic acid (1,2-diacyl-sn-glycerol 3-phosphate) by esterifying an acyl-group to the sn-2 position of the glycerol backbone. Next, magnesium-dependent phosphatidate phosphatase catalyzes the conversion of phosphatidic acid into diacylglycerol. Last, the enzyme diacylglycerol O-acyltransferase synthesizes triacylglycerol from diacylglycerol and a fatty acyl-CoA.

Reactions among these elements:
1. Dihydroxyacetone phosphate + NADH => Glycerol 3-phosphate + NAD; catalyst: Glycerol-3-phosphate dehydrogenase [NAD(+)], cytoplasmic (Gpd1)
2. Docosanoyl-CoA + Glycerol 3-phosphate => Coenzyme A + LysoPA(22:0/0:0); catalyst: Glycerol-3-phosphate acyltransferase (Gpam)
3. LysoPA(22:0/0:0) + Tetradecanoyl-CoA  => Coenzyme A + PA(22:0/14:0); catalyst: 1-Acyl-sn-glycerol-3-phosphate acyltransferase (Agpat2)
4. PA(22:0/14:0) + Water => DG(22:0/14:0/0:0) + Phosphate; catalyst: Phosphatidate phosphatase (Lpin1)
5. DG(22:0/14:0/0:0) + Eicosapentaenoyl-CoA => TG(22:0/14:0/20:5(5Z,8Z,11Z,14Z,17Z)) + Coenzyme A; catalyst: Diacylglycerol O-acyltransferase

Proteins:
Glycerol-3-phosphate dehydrogenase [NAD(+)], cytoplasmic (Gpd1, P13707)

Metabolites:
Coenzyme A; DG(22:0/14:0/0:0); Dihydroxyacetone phosphate; Docosanoyl-CoA; Eicosapentaenoyl-CoA; Glycerol 3-phosphate; Hydrogen Ion; LysoPA(22:0/0:0); NAD; NADH; PA(22:0/14:0); Phosphate; Tetradecanoyl-CoA ; TG(22:0/14:0/20:5(5Z,8Z,11Z,14Z,17Z)); Water

Pathway: De Novo Triacylglycerol Biosynthesis TG(22:0/14:0/20:5(5Z,8Z,11Z,14Z,17Z)) (PW135567)